AGORA2 Escherichia coli Nissle 1917: Plant polysaccharide degradation
Organism: Escherichia coli Nissle 1917
5 reactions and 5 genes.

1. UDP-apiose:apigenin 7-O-beta-D-glucoside 2-O-beta-D-apiofuranosyltransferase
   Apigenin 7-O-beta-D-glucoside + UDP-apiose <=> Apigenin 7-O-[beta-D-apiosyl-(1->2)-beta-D-glucoside] + H+ + UDP  (cytosol)
   Genes: ECOLIN_RS26250 or ECOLIN_RS02445

2. ATP:L-arabinose 1-phosphotransferase
   L-arabinose + ATP <=> ADP + beta-L-Arabinose 1-phosphate  (cytosol)
   Genes: WP_000144110.1 or ECOLIN_RS22490

3. a-galactosidase (melibiose), EC 3.2.1.22
   H2O + Melibiose => D-Galactose + D-glucose  (cytosol)
   Genes: ECOLIN_RS23840

4. a-galactosidase (stachyose), EC 3.2.1.22
   H2O + Stachyose <=> D-Galactose + Raffinose  (cytosol)
   Genes: ECOLIN_RS23840

5. Raffinose galactohydrolase, EC 3.2.1.22
   H2O + Raffinose => D-Galactose + Sucrose  (cytosol)
   Genes: ECOLIN_RS23840